Organism: Saccharomyces cerevisiae
Category: Metabolite Pathway / Metabolic

Description
The biosynthesis of cardiolipin (CL) begins in the endoplasmic reticulum. Glycerone phosphate interacts with an NADPH resulting in the release of NADP and glycerol 3-phosphate. Glycerol 3-phosphate reacts with glycerol-3-phosphate O-acyltransferase resulting in the release of 1-acyl-sn-glycerol 3-phosphate (lysophosphatidic acid or LysoPA). The resulting compound reacts with an acyl-CoA via lysophosphatidate acyltransferase, resulting in the release of a phosphatidic acid (PA or 1,2-diacyl-sn-glycerol 3-phosphate). Phosphatidic acid is transported to the mitochondrial outer membrane. Once in, it gets transported into the mitochondrial inner membrane. The phosphatidic acid reacts with cytidine triphosphate through a phosphatidate cytidyltransferase resulting in the release of a CDP-diacylglycerol (CDP-DG). The resulting compound reacts with a glycerol 3-phosphate through a CDP-diacylglycerol-glycerol-3-phosphate 3-phosphatidyltransferase resulting in the release of cytidine monophosphate and phosphatidylglycerophosphate (PGP). PGP reacts with phosphatidylglycerophosphatase GEP4 resulting in the release of phosphatidylglycerol (PG). PG reacts with a CDP-DG through a cardiolipin synthase resulting in the release of CL and cytidine monophosphate. Cardiolipin remodelling begins with the removal of an acyl chain to form 1-monolysocardiolipin (1-MLCL) via the lipase Cld1p. This is followed by the enzyme Taz1p transferring an acyl chain from a phospholipid (e.g. phosphatidylcholine) to reform cardiolipin.

Reactions and transport
1. Hydrogen Ion + Glycerone phosphate + NADPH => NADP + Glycerol 3-phosphate
2. (2E)-Hexadecenoyl-CoA + Glycerol 3-phosphate => Coenzyme A + 1-palmitoylglycerol 3-phosphate; catalysed by Glycerol-3-phosphate O-acyltransferase (GPT2, SCT1)
3. Palmityl-CoA + 1-palmitoylglycerol 3-phosphate => Coenzyme A + PA(14:1(11Z)/15:1(11Z)); catalysed by oleoyl-CoA: lysophosphatidate acyltransferase (LOA1, ALE1, TGL4, SLC1, TGL5)
4. Transport: PA(14:1(11Z)/15:1(11Z)) [Mitochondrial Outer Membrane] => PA(14:1(11Z)/15:1(11Z)) [Inner Membrane]; transporter: Ups1/Mdm35p heterodimer (UPS1, MDM35)
5. Transport: PA(14:1(11Z)/15:1(11Z)) [Endoplasmic Reticulum] => PA(14:1(11Z)/15:1(11Z)) [Mitochondrial Outer Membrane]; transporter: ERMES COMPLEX (MMM1, MDM12, MDM10, MDM34)
6. PA(14:1(11Z)/15:1(11Z)) + Cytidine triphosphate + Hydrogen Ion => CDP-DG(14:1(11Z)/15:1(11Z)) + Pyrophosphate; catalysed by Phosphatidate cytidylyltransferase (CDS1, TAM41); EC 2.7.7.41
7. CDP-DG(14:1(11Z)/15:1(11Z)) + Glycerol 3-phosphate => Cytidine monophosphate + PGP(16:0/16:0) + Hydrogen Ion; catalysed by CDP-diacylglycerol--glycerol-3-phosphate 3-phosphatidyltransferase (PGS1); EC 2.7.8.5
8. Water + PGP(16:0/16:0) => PG(16:0/16:0) + Phosphate; catalysed by Phosphatidylglycerophosphatase GEP4, mitochondrial (GEP4); EC 3.1.3.27
9. PG(16:0/16:0) + CDP-DG(20:0/23:1(11Z)) => Cytidine monophosphate + CL(14:1(11Z)/15:1(11Z)/20:0/23:1(11Z)) + Hydrogen Ion; catalysed by Cardiolipin synthase (CMP-forming) (CRD1); EC 2.7.8.41
10. CL(14:1(11Z)/15:1(11Z)/20:0/23:1(11Z)) => CL(14:1(11Z)/15:1(11Z)/20:0/23:1(11Z)) (the change is not specified)
11. CL(14:1(11Z)/15:1(11Z)/20:0/23:1(11Z)) => 1-MLCL(0:0/16:0/16:0/16:0); catalysed by lipase Cldp1 (CENPK1137D_3078)
12. 1-MLCL(0:0/16:0/16:0/16:0) => 2-MLCL(16:0/16:0/16:0/0:0)
13. 2-MLCL(16:0/16:0/16:0/0:0) => 2-MLCL(16:0/16:0/16:0/0:0) (the change is not specified)
14. 2-MLCL(16:0/16:0/16:0/0:0) => CL(14:1(11Z)/15:1(11Z)/20:0/23:1(11Z)); catalysed by transacylase Taz1p (CENPK1137D_1833)

Proteins
Glycerol-3-phosphate O-acyltransferase 2 (GPT2, P36148); Glycerol-3-phosphate O-acyltransferase 1 (SCT1, P32784); acyl-CoA:lyso-phospholipid acyltransferase (ALE1, Q08548); Probable 1-acyl-sn-glycerol-3-phosphate acyltransferase (SLC1, P33333); Lipase 4 (TGL4, P36165); Lysophosphatidic acid:oleoyl-CoA acyltransferase 1 (LOA1, Q06508); Lipase 5 (TGL5, Q12043); CDP-diacylglycerol--glycerol-3-phosphate 3-phosphatidyltransferase (PGS1, P25578); Phosphatidate cytidylyltransferase, mitochondrial (TAM41, P53230); Phosphatidylglycerophosphatase GEP4, mitochondrial (GEP4, P38812); Protein UPS1, mitochondrial (UPS1, Q05776); Mitochondrial distribution and morphology protein 34 (MDM34, P53083); Phosphatidate cytidylyltransferase (CDS1, P38221); Mitochondrial distribution and morphology protein 35 (MDM35, O60200); Maintenance of mitochondrial morphology protein 1 (MMM1, P41800); Mitochondrial distribution and morphology protein 10 (MDM10, P18409); Mitochondrial distribution and morphology protein 12 (MDM12, Q92328); Cardiolipin synthase (CMP-forming) (CRD1, Q07560); lipase Cldp1 (CENPK1137D_3078, N1P9W4); transacylase Taz1p (CENPK1137D_1833, N1NWI7)

Metabolites
(2E)-Hexadecenoyl-CoA; 1-MLCL(0:0/16:0/16:0/16:0); 1-palmitoylglycerol 3-phosphate; 2-MLCL(16:0/16:0/16:0/0:0); CDP-DG(14:1(11Z)/15:1(11Z)); CDP-DG(20:0/23:1(11Z)); CL(14:1(11Z)/15:1(11Z)/20:0/23:1(11Z)); Coenzyme A; Cytidine monophosphate; Cytidine triphosphate; Glycerol 3-phosphate; Glycerone phosphate; Hydrogen Ion; NADP; NADPH; PA(14:1(11Z)/15:1(11Z)); PG(16:0/16:0); PGP(16:0/16:0); Palmityl-CoA; Phosphate; Pyrophosphate; Water

References
PMID 8196651, PMID 7961476, PMID 15210723, PMID 7476212, PMID 8789261, PMID 9169874, PMID 11544256, PMID 8196765, PMID 24374639, PMID 7608137, PMID 1332308, PMID 8972579, PMID 8203164

Pathway: Cardiolipin Biosynthesis CL(14:1(11Z)/15:1(11Z)/20:0/23:1(11Z)) (SMP0009016, PW009874)